Path2Models BMID000000141214: Citrate cycle (TCA cycle)
Organism: Amoebophilus asiaticus (strain 5a2)
13 reactions and 8 genes.
The model assigns no subsystems; reactions are grouped by the KEGG pathway of their KEGG reaction, so a group may be only a fragment of its pathway. Arrows are two-way because the pipeline did not curate directions.

reaction | equation | compartment | EC | gene rule | PMID
MNXR59103_i: pyruvate:thiamin diphosphate acetaldehydetransferase (decarboxylating) | H(+) + H(+) + pyruvate + Thiamine diphosphate <-> CO(2) + 2-Hydroxyethyl-ThPP | intracellular | 1.2.4.1, 2.2.1.6, 4.1.1.1 | Aasi_0651 or Aasi_1605 or Aasi_0114 or Aasi_0029 or Aasi_0435 | -
MNXR59470_i: R03270 | H(+) + [Dihydrolipoyllysine-residue acetyltransferase] S-acetyldihydrolipoyllysine + Thiamine diphosphate <-> 2-Hydroxyethyl-ThPP + Enzyme N6-(lipoyl)lysine | intracellular | 1.2.4.1 | Aasi_0651 or Aasi_1605 or Aasi_0029 or Aasi_0435 | -
MNXR60456_i: enzyme N6-(dihydrolipoyl)lysine:NAD+ oxidoreductase | H(+) + NADH(2-) + Enzyme N6-(lipoyl)lysine <-> dihydrolipoylprotein + NAD(+) | intracellular | 1.8.1.4 | Aasi_0435 or Aasi_0642 or Aasi_0029 or Aasi_0651 or Aasi_1605 | -
MNXR15075_i: acetyl-CoA:enzyme N6-(dihydrolipoyl)lysine S-acetyltransferase | dihydrolipoylprotein + acetyl-CoA(4-) <-> CoA + [Dihydrolipoyllysine-residue acetyltransferase] S-acetyldihydrolipoyllysine | intracellular | 2.3.1.12 | Aasi_0029 or Aasi_0435 or Aasi_0651 or Aasi_1605 | -
MNXR15076_i: succinyl-CoA:enzyme N6-(dihydrolipoyl)lysine S-succinyltransferase | dihydrolipoylprotein + succinyl-CoA(5-) <-> CoA + [Dihydrolipoyllysine-residue succinyltransferase] S-succinyldihydrolipoyllysine | intracellular | 2.3.1.61 | Aasi_0642 or Aasi_0435 | -
MNXR59473_i: R03316 | [Dihydrolipoyllysine-residue succinyltransferase] S-succinyldihydrolipoyllysine + Thiamine diphosphate <-> 3-Carboxy-1-hydroxypropyl-ThPP + Enzyme N6-(lipoyl)lysine | intracellular | 1.2.4.2 | Aasi_0435 or Aasi_0642 | -
MNXR59171_i: R00621 | 2 H(+) + 2-oxoglutarate + Thiamine diphosphate <-> CO(2) + 3-Carboxy-1-hydroxypropyl-ThPP | intracellular | 1.2.4.2 | Aasi_0435 or Aasi_0642 | -
MNXR4383_i: ATP:oxaloacetate carboxy-lyase (transphosphorylating;phosphoenolpyruvate-forming) | CO(2) + ADP + phosphoenolpyruvate <-> ATP + oxaloacetate | intracellular | 4.1.1.49 | Aasi_1049 or MetaCyc_GKEN_1143_MONOMER | -
MNXR55831_i: GTP:oxaloacetate carboxy-lyase (adding GTP;phosphoenolpyruvate-forming) | H(+) + oxaloacetate + GTP <-> CO(2) + GDP(2-) + phosphoenolpyruvate | intracellular | 4.1.1.32 | Aasi_1049 or MetaCyc_GKEN_1143_MONOMER | -
MNXR56605_i: pyruvate:ferredoxin 2-oxidoreductase (CoA-acetylating) | H(+) + CO(2) + reduced ferredoxin + acetyl-CoA(4-) <-> CoA + oxidized ferredoxin + pyruvate | intracellular | 1.2.7.-, 1.2.7.1 | Aasi_0029 or Aasi_0435 or Aasi_0651 or Aasi_1605 | -
MNXR3972_i: 2-oxoglutarate:ferredoxin oxidoreductase (decarboxylating) | 2 H(+) + CO(2) + 2 reduced ferredoxin + succinyl-CoA(5-) <-> CoA + 2 oxidized ferredoxin + 2-oxoglutarate | intracellular | 1.2.7.3 | Aasi_0435 or Aasi_0642 | -
MNXR57656_i: ITP:oxaloacetate carboxy-lyase (adding ITP; phosphoenolpyruvate-forming) | H(+) + CO(2) + phosphoenolpyruvate + IDP <-> ITP(3-) + oxaloacetate | intracellular | 4.1.1.32, 4.1.1.49 | Aasi_1049 | -
MNXR3464_i: (S)-malate:NAD+ oxidoreductase | H(+) + NADH(2-) + oxaloacetate <-> NAD(+) + (S)-malate | intracellular | 1.1.1.299, 1.1.1.37, 1.1.1.38 | - | -

Genes: Aasi_0651, Aasi_1605, Aasi_0114, Aasi_0029, Aasi_0435, Aasi_0642, Aasi_1049, MetaCyc_GKEN_1143_MONOMER